target_model_Cluster24_t1pks (kaist-sbml/gem): Alanine and Aspartate Metabolism
Organism: an organism or community that the file does not name
7 reactions and 17 genes.

1. L-alanine dehydrogenase, EC 1.4.1.1
   L-Alanine + NAD+ + H2O → H+ + Pyruvate + NADH + Ammonium  (cytoplasm)
   Genes: XNR_RS25020

2. L-alanine transaminase, EC 2.6.1.2
   L-Alanine + 2-Oxoglutarate ⇌ L-Glutamate + Pyruvate  (cytoplasm)
   Genes: XNR_RS12465 or XNR_RS18340 or XNR_RS20115

3. 3-Aminopropanoate:2-oxoglutarate aminotransferase
   2-Oxoglutarate + beta-Alanine ⇌ L-Glutamate + Malonate semialdehyde  (cytoplasm)
   Genes: XNR_RS12475 or XNR_RS05280 or XNR_RS01295 or XNR_RS13715 or XNR_RS19335 or XNR_RS05805 or XNR_RS05895 or XNR_RS26110 or XNR_RS13715 or XNR_RS19335 or XNR_RS05805 or XNR_RS05895 or XNR_RS26110

4. aspartate transaminase, EC 2.6.1.1
   L-Aspartate + 2-Oxoglutarate ⇌ L-Glutamate + Oxaloacetate  (cytoplasm)
   Genes: XNR_RS15825 or XNR_RS12465 or XNR_RS18340 or XNR_RS20115

5. alanine racemase, EC 5.1.1.1
   L-Alanine ⇌ D-Alanine  (cytoplasm)
   Genes: XNR_RS18750

6. asparagine synthase (glutamine-hydrolysing), EC 6.3.5.4
   ATP + H2O + L-Glutamine + L-Aspartate → Diphosphate + L-Glutamate + AMP + H+ + L-Asparagine  (cytoplasm)
   Genes: SCO0386

7. L-aspartate oxidase, EC 1.4.3.16, 1.4.3.2
   O2 + L-Aspartate + H2O → Oxaloacetate + Ammonium + Hydrogen peroxide  (cytoplasm)
   Genes: XNR_RS19485 or XNR_RS17230

Genes: XNR_RS25020, XNR_RS18750, XNR_RS12465, XNR_RS18340, XNR_RS20115, XNR_RS12475, XNR_RS05280, XNR_RS01295, XNR_RS13715, XNR_RS19335, XNR_RS05805, XNR_RS05895, XNR_RS26110, SCO0386, XNR_RS19485, XNR_RS17230, XNR_RS15825